A KEGG organism pathway
Organism: Mycetohabitans endofungorum B60
The steps and any description are KEGG's general ones. This genome's genes are matched to them by orthology.
Only part of this genome's gene assignments is listed here.

Reactions:
Acetyl-[acyl-carrier protein] + Malonyl-[acyl-carrier protein] => Acetoacetyl-[acp]. Acetyl-[acyl-carrier protein] + Malonyl-[acyl-carrier protein] <=> Acetoacetyl-[acp] + CO2 + Acyl-carrier protein (R04355, EC 2.3.1.179). Catalysed by 3-oxoacyl-[acyl-carrier-protein] synthase II: fabF (IHE33_04220).
Butyryl-[acp] + Malonyl-[acyl-carrier protein] => 3-Oxohexanoyl-[acp]. Butyryl-[acp] + Malonyl-[acyl-carrier protein] <=> 3-Oxohexanoyl-[acp] + CO2 + Acyl-carrier protein (R04952, EC 2.3.1.179). Catalysed by 3-oxoacyl-[acyl-carrier-protein] synthase II: fabF.
Hexanoyl-[acp] + Malonyl-[acyl-carrier protein] => 3-Oxooctanoyl-[acp]. Hexanoyl-[acp] + Malonyl-[acyl-carrier protein] <=> 3-Oxooctanoyl-[acp] + CO2 + Acyl-carrier protein (R04957, EC 2.3.1.179). Catalysed by 3-oxoacyl-[acyl-carrier-protein] synthase II: fabF.
Octanoyl-[acp] + Malonyl-[acyl-carrier protein] => 3-Oxodecanoyl-[acp]. Octanoyl-[acp] + Malonyl-[acyl-carrier protein] <=> 3-Oxodecanoyl-[acp] + CO2 + Acyl-carrier protein (R04960, EC 2.3.1.179). Catalysed by 3-oxoacyl-[acyl-carrier-protein] synthase II: fabF.
Decanoyl-[acp] + Malonyl-[acyl-carrier protein] => 3-Oxododecanoyl-[acp]. Decanoyl-[acp] + Malonyl-[acyl-carrier protein] <=> 3-Oxododecanoyl-[acp] + CO2 + Acyl-carrier protein (R04963, EC 2.3.1.179). Catalysed by 3-oxoacyl-[acyl-carrier-protein] synthase II: fabF.
Dodecanoyl-[acyl-carrier protein] + Malonyl-[acyl-carrier protein] => 3-Oxotetradecanoyl-[acp]. Dodecanoyl-[acyl-carrier protein] + Malonyl-[acyl-carrier protein] <=> 3-Oxotetradecanoyl-[acp] + CO2 + Acyl-carrier protein (R04726, EC 2.3.1.179). Catalysed by 3-oxoacyl-[acyl-carrier-protein] synthase II: fabF.
Tetradecanoyl-[acp] + Malonyl-[acyl-carrier protein] => 3-Oxohexadecanoyl-[acp]. Tetradecanoyl-[acp] + Malonyl-[acyl-carrier protein] <=> 3-Oxohexadecanoyl-[acp] + CO2 + Acyl-carrier protein (R04968, EC 2.3.1.179). Catalysed by 3-oxoacyl-[acyl-carrier-protein] synthase II: fabF.
Acetyl-CoA => Malonyl-CoA. ATP + Acetyl-CoA + HCO3- <=> ADP + Orthophosphate + Malonyl-CoA (R00742, EC 6.4.1.2). Catalysed by acetyl-CoA carboxylase, biotin carboxylase subunit: accC (IHE33_02480).
Hexadecanoyl-[acp] => 3-Oxostearoyl-[acp]. Hexadecanoyl-[acp] + Malonyl-[acyl-carrier protein] <=> 3-Oxostearoyl-[acp] + Acyl-carrier protein + CO2 (R07762, EC 2.3.1.179). Catalysed by 3-oxoacyl-[acyl-carrier-protein] synthase II: fabF.

The pathway described above: Fatty acid metabolism - Mycetohabitans endofungorum B60
KEGG pathway menf01212
Class: Pathway map
